AGORA2 Salmonella enterica subsp enterica serovar Newport str CVM 35202: genome-scale metabolic model of Salmonella enterica subsp enterica serovar Newport str CVM 35202 (version 2.01)
AGORA2 reconstructs the metabolism of human-associated microbes: drafts from KBase/ModelSEED refined with the DEMETER pipeline (Heinken et al. 2023, PMID 36658342).

The model has 2367 reactions, 2144 metabolites and 1445 genes. Metabolites by compartment: cytosol 1722, extracellular space 211, periplasm 211.

Subsystems (reactions, genes):
- Transport, periplasmatic: 441, 0
- Exchange/demand reaction: 229, 114
- Glycerophospholipid metabolism: 203, 66
- Fatty acid synthesis: 131, 12
- Nucleotide interconversion: 84, 68
- Xenobiotics metabolism: 48, 40
- Arginine and proline metabolism: 46, 72
- Glycolysis/gluconeogenesis: 38, 61
- Cell wall biosynthesis: 38, 40
- Vitamin B12 metabolism: 36, 30
- Valine, leucine, and isoleucine metabolism: 34, 40
- Pyruvate metabolism: 34, 65
- Pentose phosphate pathway: 32, 52
- Reactions with no subsystem: 32, 21
- Pentose and glucuronate interconversions: 31, 53
- Lipopolysaccharide biosynthesis: 30, 33
- Methionine and cysteine metabolism: 29, 38
- Folate metabolism: 28, 30
- Fructose and mannose metabolism: 28, 59
- Starch and sucrose metabolism: 24, 27
- Tyrosine metabolism: 23, 34
- Ubiquinone and other terpenoid-quinone biosynthesis: 23, 18
- Citric acid cycle: 23, 42
- Pyrimidine synthesis: 23, 21
- Lysine metabolism: 22, 25
- Flavonoid, isoflavonoid, and polyphenol metabolism: 22, 21
- Glycine, serine, alanine, and threonine metabolism: 21, 38
- Fatty acid oxidation: 21, 21
- Phenylalanine metabolism: 21, 33
- Biotin metabolism: 19, 13
- Aminosugar metabolism: 19, 32
- NAD metabolism: 19, 29
- Histidine metabolism: 19, 26
- Terpenoid backbone biosynthesis: 19, 18
- Miscellaneous: 18, 29
- Peptide metabolism: 18, 9
- Purine catabolism: 17, 23
- Propanoate metabolism: 16, 37
- Pyrimidine catabolism: 16, 20
- Tryptophan metabolism: 16, 27
- Vitamin B2 metabolism: 15, 17
- Vitamin B6 metabolism: 14, 19
- Thiamine metabolism: 14, 20
- CoA synthesis: 13, 12
- Glyoxylate and dicarboxylate metabolism: 13, 34
- Glutathione metabolism: 13, 24
- Purine synthesis: 13, 14
- Glutamate metabolism: 12, 18
- Sulfur metabolism: 12, 20
- Alanine and aspartate metabolism: 12, 19
- Galactose metabolism: 12, 19
- Inositol phosphate metabolism: 12, 14
- Butanoate metabolism: 11, 11
- Drug metabolism: 11, 2
- Beta-alanine metabolism: 9, 17
- Ascorbate and aldarate metabolism: 9, 15
- Aminobenzoate degradation: 9, 11
- Heme synthesis: 9, 11
- Urea cycle: 8, 21
- Sphingolipid metabolism: 8, 7
- Others: 8, 11
- N-glycan degradation: 7, 8
- Plant polysaccharide degradation: 6, 4
- Nucleotide sugar metabolism: 6, 15
- Unassigned: 6, 18
- Methane metabolism: 5, 5
- Cholesterol metabolism: 5, 7
- O-glycan degradation: 5, 4
- Nucleotide salvage pathway: 4, 6
- Phenylpropanoid biosynthesis: 4, 2
- Steroid metabolism: 4, 6
- Squalene and cholesterol synthesis: 4, 7
- Geraniol degradation: 4, 9
- Nitrogen metabolism: 4, 4
- Vitamin A metabolism: 4, 9
- Zeatin biosynthesis: 3, 3
- Fluorobenzoate degradation: 3, 1
- Tetrahydrobiopterin metabolism: 3, 2
- Primary amine metabolism: 3, 3
- Bile acid metabolism: 3, 2
- Fatty acid biosynthesis: 3, 2
- Taurine and hypotaurine metabolism: 3, 8
- Selenoamino acid metabolism: 3, 5
- ROS detoxification: 3, 8
- Chlorocyclohexane and chlorobenzene degradation: 2, 1
- Toluene degradation: 2, 3
- Atrazine degradation: 2, 2
- Benzoate degradation: 2, 2
- Oxidative phosphorylation: 2, 4
- Biosynthesis of siderophore group nonribosomal peptides: 2, 3
- Nicotine degradation: 2, 2
- tRNA Charging: 2, 3
- Xylene degradation: 2, 1
- Histone phosphorylation: 2, 6
- Limonene and pinene degradation: 2, 3
- Naphthalene degradation: 2, 2
- CoA catabolism: 2, 3
- Carbon fixation pathways in prokaryotes: 1, 4
- alpha-Linolenic acid metabolism: 1, 1
- Glycine, serine and threonine metabolism: 1, 1
- Phosphonate and phosphinate metabolism: 1, 1
- Transport, extracellular: 1, 0
- C5-branched dibasic acid metabolism: 1, 2
- Inorganic ion metabolism: 1, 1
- Arachidonic acid metabolism: 1, 2
- Alkaloid synthesis: 1, 1
- D-Arginine and D-ornithine metabolism: 1, 2
- Oxalate metabolism: 1, 2
- Cyanoamino acid metabolism: 1, 3
- Aminophosphonate metabolism: 1, 2
- Lipoate metabolism: 1, 2
- Phosphatidylinositol phosphate metabolism: 1, 1
- Carbon fixation in photosynthetic organisms: 1, 1
- Isoquinoline alkaloid biosynthesis: 1, 1
- Bile acid synthesis: 1, 5